Galactose metabolism in an organism or community that the file does not name
Subsystem of ML_bin_5_pep (JianfengLiu1/Biohydrogen_GEMs_iMeta), a genome-scale metabolic model of an organism or community that the file does not name. It holds 3 reactions and 1 gene.
The model file names no subsystems; reactions are grouped by the subsystem or pathway that their identifiers have in BiGG, VMH, KEGG or MetaCyc, so a group may be only a fragment of its pathway.

reaction | equation | compartment | EC | gene rule | PMID
CT6PT | CTP + D-Tagatose 6-phosphate => CDP + H+ + D-Tagatose 1,6-biphosphate | cytosol | - | ML_bin_5_GM001450 | -
Galactose 1 phosphate uridylyltransferase | Alpha-D-Galactose 1-phosphate + H+ + UTP <=> Diphosphate + UDPgalactose | cytosol | 2.7.7.10, 2.7.7.64 | - | -
UT6PT | D-Tagatose 6-phosphate + UTP => H+ + D-Tagatose 1,6-biphosphate + UDP | cytosol | - | ML_bin_5_GM001450 | -